A KEGG organism pathway
Organism: Corynebacterium pseudotuberculosis P54B96 (Prokaryotes > Bacteria > Actinomycetota > Corynebacterium)
The steps and any description are KEGG's general ones. This genome's genes are matched to them by orthology.

[Reaction sequence 1]
1. D-Glyceraldehyde 3-phosphate + Pyruvate <=> 1-Deoxy-D-xylulose 5-phosphate. Pyruvate + D-Glyceraldehyde 3-phosphate <=> 1-Deoxy-D-xylulose 5-phosphate + CO2 (R05636, EC 2.2.1.7). Catalysed by 1-deoxy-D-xylulose-5-phosphate synthase: dxs (CpP54B96_1219).
2. 1-Deoxy-D-xylulose 5-phosphate => 2-C-Methyl-D-erythritol 4-phosphate. 2-C-Methyl-D-erythritol 4-phosphate + NADP+ <=> 1-Deoxy-D-xylulose 5-phosphate + NADPH + H+ (R05688, EC 1.1.1.267). Catalysed by 1-deoxy-D-xylulose-5-phosphate reductoisomerase: dxr (CpP54B96_1324).
3. 2-C-Methyl-D-erythritol 4-phosphate => 4-(Cytidine 5'-diphospho)-2-C-methyl-D-erythritol. 2-C-Methyl-D-erythritol 4-phosphate + CTP <=> 4-(Cytidine 5'-diphospho)-2-C-methyl-D-erythritol + Diphosphate (R05633, EC 2.7.7.60). Catalysed by 2-C-methyl-D-erythritol 4-phosphate cytidylyltransferase: ispD (CpP54B96_1789).
4. 4-(Cytidine 5'-diphospho)-2-C-methyl-D-erythritol => 2-Phospho-4-(cytidine 5'-diphospho)-2-C-methyl-D-erythritol. 4-(Cytidine 5'-diphospho)-2-C-methyl-D-erythritol + ATP <=> 2-Phospho-4-(cytidine 5'-diphospho)-2-C-methyl-D-erythritol + ADP (R05634, EC 2.7.1.148). Catalysed by 4-diphosphocytidyl-2-C-methyl-D-erythritol kinase: ispE (CpP54B96_0694).
5. 2-Phospho-4-(cytidine 5'-diphospho)-2-C-methyl-D-erythritol => 2-C-Methyl-D-erythritol 2,4-cyclodiphosphate. 2-Phospho-4-(cytidine 5'-diphospho)-2-C-methyl-D-erythritol <=> 2-C-Methyl-D-erythritol 2,4-cyclodiphosphate + CMP (R05637, EC 4.6.1.12). Catalysed by 2-C-methyl-D-erythritol 2,4-cyclodiphosphate synthase: ispF (CpP54B96_1788).
6. 2-C-Methyl-D-erythritol 2,4-cyclodiphosphate => 1-Hydroxy-2-methyl-2-butenyl 4-diphosphate. 2-C-Methyl-D-erythritol 2,4-cyclodiphosphate + 2 Reduced ferredoxin <=> 1-Hydroxy-2-methyl-2-butenyl 4-diphosphate + H2O + 2 Oxidized ferredoxin (R08689, EC 1.17.7.1). Catalysed by (E)-4-hydroxy-3-methylbut-2-enyl-diphosphate synthase: ispG (CpP54B96_1322). Alternatively: 1-Hydroxy-2-methyl-2-butenyl 4-diphosphate + H2O + Oxidized flavodoxin <=> 2-C-Methyl-D-erythritol 2,4-cyclodiphosphate + Reduced flavodoxin (R10859, EC 1.17.7.3). Catalysed by (E)-4-hydroxy-3-methylbut-2-enyl-diphosphate synthase: ispG.
7. 1-Hydroxy-2-methyl-2-butenyl 4-diphosphate => Isopentenyl diphosphate. 1-Hydroxy-2-methyl-2-butenyl 4-diphosphate + 2 Reduced ferredoxin + 2 H+ <=> Isopentenyl diphosphate + 2 Oxidized ferredoxin + H2O (R05884, EC 1.17.7.4). Catalysed by 4-hydroxy-3-methylbut-2-en-1-yl diphosphate reductase: ispH (CpP54B96_0753).
8. Isopentenyl diphosphate <=> Dimethylallyl diphosphate (R01123, EC 5.3.3.2). Catalysed by isopentenyl-diphosphate Delta-isomerase: idi (CpP54B96_1566).

[Reaction sequence 2]
1. Dimethylallyl diphosphate + Isopentenyl diphosphate => Geranyl diphosphate. Dimethylallyl diphosphate + Isopentenyl diphosphate <=> Diphosphate + Geranyl diphosphate (R01658, EC 2.5.1.1). Catalysed by geranylgeranyl diphosphate synthase, type I: idsA (CpP54B96_1430).
2. Geranyl diphosphate + Isopentenyl diphosphate => trans,trans-Farnesyl diphosphate. Geranyl diphosphate + Isopentenyl diphosphate <=> Diphosphate + trans,trans-Farnesyl diphosphate (R02003, EC 2.5.1.10). Catalysed by geranylgeranyl diphosphate synthase, type I: idsA.
3. trans,trans-Farnesyl diphosphate + Isopentenyl diphosphate => Geranylgeranyl diphosphate. trans,trans-Farnesyl diphosphate + Isopentenyl diphosphate <=> Diphosphate + Geranylgeranyl diphosphate (R02061, EC 2.5.1.29). Catalysed by geranylgeranyl diphosphate synthase, type I: idsA.

[Further reactions]
- Geranyl diphosphate + Isopentenyl diphosphate => 2-cis,6-trans-Farnesyl diphosphate. Geranyl diphosphate + Isopentenyl diphosphate <=> 2-cis,6-trans-Farnesyl diphosphate + Diphosphate (R08528, EC 2.5.1.68). Catalysed by short-chain Z-isoprenyl diphosphate synthase: uppS1 (CpP54B96_0736).
- 1-Hydroxy-2-methyl-2-butenyl 4-diphosphate => Dimethylallyl diphosphate. Dimethylallyl diphosphate + 2 Oxidized ferredoxin + H2O <=> 1-Hydroxy-2-methyl-2-butenyl 4-diphosphate + 2 Reduced ferredoxin + 2 H+ (R08210, EC 1.17.7.4). Catalysed by 4-hydroxy-3-methylbut-2-en-1-yl diphosphate reductase: ispH.
- trans,trans-Farnesyl diphosphate => di-trans,poly-cis-Undecaprenyl diphosphate. trans,trans-Farnesyl diphosphate + 8 Isopentenyl diphosphate <=> di-trans,poly-cis-Undecaprenyl diphosphate + 8 Diphosphate (R06447, EC 2.5.1.31). Catalysed by undecaprenyl diphosphate synthase: uppS2 (CpP54B96_1548).

[Compounds on the reference map, across all species]
Pyruvate; Acetyl-CoA; D-Glyceraldehyde 3-phosphate; Isopentenyl diphosphate; Dimethylallyl diphosphate; Acetoacetyl-CoA; Geranyl diphosphate; Geranylgeranyl diphosphate; (S)-3-Hydroxy-3-methylglutaryl-CoA; (R)-Mevalonate; trans,trans-Farnesyl diphosphate; (R)-5-Phosphomevalonate; (2E,6E)-Farnesol; (R)-5-Diphosphomevalonate; all-trans-Hexaprenyl diphosphate; cis-1,4-Polyisoprene; 2-trans,6-trans-Farnesal; all-trans-Nonaprenyl diphosphate; all-trans-Octaprenyl diphosphate; all-trans-Heptaprenyl diphosphate; Protein C-terminal S-farnesyl-L-cysteine; di-trans,poly-cis-Undecaprenyl diphosphate; Protein C-terminal S-farnesyl-L-cysteine methyl ester; Phytyl diphosphate; ditrans,polycis-Polyprenyl diphosphate; Polyprenol; 2-C-Methyl-D-erythritol 4-phosphate; 4-(Cytidine 5'-diphospho)-2-C-methyl-D-erythritol; 2-Phospho-4-(cytidine 5'-diphospho)-2-C-methyl-D-erythritol; 1-Deoxy-D-xylulose 5-phosphate; 2-C-Methyl-D-erythritol 2,4-cyclodiphosphate; 1-Hydroxy-2-methyl-2-butenyl 4-diphosphate; Isoprene; 2-cis,6-trans-Farnesyl diphosphate; all-trans-Decaprenyl diphosphate; trans,octacis-Decaprenyl diphosphate; Farnesylcysteine; 2-cis,6-cis-Farnesyl diphosphate; tritrans,heptacis-Undecaprenyl diphosphate; trans,polycis-Polyprenyl diphosphate; S-Farnesyl protein; trans,trans-Farnesyl phosphate; Isopentenyl phosphate; (R)-Mevalonate 3-phosphate; (R)-Mevalonate 3,5-bisphosphate; trans-Anhydromevalonate 5-phosphate

This pathway is Terpenoid backbone biosynthesis - Corynebacterium pseudotuberculosis P54B96.
KEGG pathway cpp00900
Class: Metabolism > Metabolism of terpenoids and polyketides

Terpenoids, also known as isoprenoids, are a large class of natural products consisting of isoprene (C5) units. There are two biosynthetic pathways, the mevalonate pathway and the non-mevalonate pathway or the MEP/DOXP pathway, for the terpenoid building blocks: isopentenyl diphosphate (IPP) and dimethylallyl diphosphate (DMAPP). The action of prenyltransferases then generates higher-order building blocks: geranyl diphosphate (GPP), farsenyl diphosphate (FPP), and geranylgeranyl diphosphate (GGPP), which are the precursors of monoterpenoids (C10), sesquiterpenoids (C15), and diterpenoids (C20), respectively. Condensation of these building blocks gives rise to the precursors of sterols (C30) and carotenoids (C40). The MEP/DOXP pathway is absent in higher animals and fungi, but in green plants the MEP/DOXP and mevalonate pathways co-exist in separate cellular compartments. The MEP/DOXP pathway, operating in the plastids, is responsible for the formation of essential oil monoterpenes and linalyl acetate, some sesquiterpenes, diterpenes, and carotenoids and phytol. The mevalonate pathway, operating in the cytosol, gives rise to triterpenes, sterols, and most sesquiterpenes.

[Modules complete in this genome]
- C10-C20 isoprenoid biosynthesis, bacteria (M00364)
- C10-C20 isoprenoid biosynthesis, archaea (M00365)
- C5 isoprenoid biosynthesis, non-mevalonate pathway (M00096)

[Related pathways]
- Glycolysis / Gluconeogenesis; Ubiquinone and other terpenoid-quinone biosynthesis; Cysteine and methionine metabolism
